# Biosynthesis of nucleotide sugars - Winogradskyella sp. J14-2
KEGG pathway wij01250
Organism: Winogradskyella sp. J14-2 (Prokaryotes > Bacteria > Bacteroidota > Winogradskyella)
The steps and any description are KEGG's general ones. This genome's genes are matched to them by orthology.
Class: Pathway map

CMP-KDO biosynthesis, ribulose-5P => CMP-KDO (module M00063, complete in this genome):
1. D-Ribulose 5-phosphate => D-Arabinose 5-phosphate. D-Arabinose 5-phosphate <=> D-Ribulose 5-phosphate (R01530, EC 5.3.1.13). Catalysed by arabinose-5-phosphate isomerase: BWZ20_04090.
2. D-Arabinose 5-phosphate => 3-Deoxy-D-manno-octulosonate 8-phosphate. 3-Deoxy-D-manno-octulosonate 8-phosphate + Orthophosphate <=> Phosphoenolpyruvate + D-Arabinose 5-phosphate + H2O (R03254, EC 2.5.1.55). Catalysed by 2-dehydro-3-deoxyphosphooctonate aldolase (KDO 8-P synthase): BWZ20_05140.
3. 3-Deoxy-D-manno-octulosonate 8-phosphate => 3-Deoxy-D-manno-octulosonate. 3-Deoxy-D-manno-octulosonate 8-phosphate + H2O <=> 3-Deoxy-D-manno-octulosonate + Orthophosphate (R03350, EC 3.1.3.45). Catalysed by 3-deoxy-D-manno-octulosonate 8-phosphate phosphatase (KDO 8-P phosphatase): BWZ20_14660.
4. 3-Deoxy-D-manno-octulosonate => CMP-3-deoxy-D-manno-octulosonate. CTP + 3-Deoxy-D-manno-octulosonate <=> Diphosphate + CMP-3-deoxy-D-manno-octulosonate (R03351, EC 2.7.7.38). Catalysed by 3-deoxy-manno-octulosonate cytidylyltransferase (CMP-KDO synthetase): BWZ20_01380.

dTDP-L-Rha biosynthesis, Glc-1P => dTDP-L-Rha (module M00793, complete in this genome):
1. D-Glucose 1-phosphate => dTDP-glucose. dTTP + D-Glucose 1-phosphate <=> Diphosphate + dTDP-glucose (R02328, EC 2.7.7.24). Catalysed by glucose-1-phosphate thymidylyltransferase: BWZ20_09225, BWZ20_09500.
2. dTDP-glucose => dTDP-4-oxo-6-deoxy-D-glucose. dTDP-glucose <=> dTDP-4-oxo-6-deoxy-D-glucose + H2O (R06513, EC 4.2.1.46). Catalysed by dTDP-glucose 4,6-dehydratase: BWZ20_09220.
3. dTDP-4-oxo-6-deoxy-D-glucose <=> dTDP-4-dehydro-beta-L-rhamnose (R06514, EC 5.1.3.13). Catalysed by dTDP-4-dehydrorhamnose 3,5-epimerase: BWZ20_09230.
4. dTDP-4-dehydro-beta-L-rhamnose => dTDP-L-rhamnose. dTDP-L-rhamnose + NADP+ <=> dTDP-4-dehydro-beta-L-rhamnose + NADPH + H+ (R02777, EC 1.1.1.133). Catalysed by dTDP-4-dehydrorhamnose reductase: BWZ20_09235.

UDP-GalNAcA biosynthesis, UDP-GlcNAc => UDP-GalNAcA (module M01036, complete in this genome):
1. UDP-N-acetyl-alpha-D-glucosamine => UDP-N-acetyl-2-amino-2-deoxy-D-glucuronate. UDP-N-acetyl-alpha-D-glucosamine + 2 NAD+ + H2O <=> UDP-N-acetyl-2-amino-2-deoxy-D-glucuronate + 2 NADH + 2 H+ (R00421, EC 1.1.1.136). Catalysed by UDP-N-acetyl-D-glucosamine/UDP-N-acetyl-D-galactosamine dehydrogenase: BWZ20_04260.
2. UDP-N-acetyl-2-amino-2-deoxy-D-glucuronate <=> UDP-N-acetyl-D-galactosaminuronic acid (R08706, EC 5.1.3.45). Catalysed by UDP-N-acetylglucosamine/UDP-N-acetyl-alpha-D-glucosaminouronate 4-epimerase: BWZ20_04255.
3. From the substrate of step 1: UDP-N-acetyl-alpha-D-glucosamine <=> UDP-N-acetyl-D-galactosamine (R00418, EC 5.1.3.7). Catalysed by UDP-N-acetylglucosamine/UDP-N-acetyl-alpha-D-glucosaminouronate 4-epimerase: BWZ20_04255.
4. UDP-N-acetyl-D-galactosamine => UDP-N-acetyl-D-galactosaminuronic acid. UDP-N-acetyl-D-galactosamine + 2 NAD+ + H2O <=> UDP-N-acetyl-D-galactosaminuronic acid + 2 NADH + 2 H+ (R06894, EC 1.1.1.-). Catalysed by UDP-N-acetyl-D-glucosamine/UDP-N-acetyl-D-galactosamine dehydrogenase: BWZ20_04260.

GDP-Man biosynthesis, Fru-6P => GDP-Man (module M01000, complete in this genome):
1. D-Fructose 6-phosphate <=> D-Mannose 6-phosphate. D-Mannose 6-phosphate <=> D-Fructose 6-phosphate (R00772, EC 5.3.1.8). Catalysed by mannose-6-phosphate isomerase: BWZ20_04850.
2. D-Mannose 6-phosphate <=> D-Mannose 1-phosphate (R01818, EC 5.4.2.8). Catalysed by phosphomannomutase: BWZ20_00830.
3. D-Mannose 1-phosphate => GDP-mannose. GTP + D-Mannose 1-phosphate <=> Diphosphate + GDP-mannose (R00885, EC 2.7.7.13). Catalysed by mannose-1-phosphate guanylyltransferase: BWZ20_11855.

UDP-GlcA/GalA biosynthesis, UDP-Glc => UDP-GlcA => UDP-GalA (module M00999, complete in this genome):
1. UDP-glucose => UDP-glucuronate. UDP-glucose + H2O + 2 NAD+ <=> UDP-glucuronate + 2 NADH + 2 H+ (R00286, EC 1.1.1.22). Catalysed by UDPglucose 6-dehydrogenase: BWZ20_01975, BWZ20_07080.
2. UDP-glucuronate <=> UDP-D-galacturonate (R01385, EC 5.1.3.6). Catalysed by UDP-glucuronate 4-epimerase: BWZ20_01970.

UDP-MurNAc biosynthesis, Fru-6P => UDP-MurNAc (module M00995, partly present):
1. D-Fructose 6-phosphate => D-Glucosamine 6-phosphate. L-Glutamine + D-Fructose 6-phosphate <=> L-Glutamate + D-Glucosamine 6-phosphate (R00768, EC 2.6.1.16). Catalysed by glutamine---fructose-6-phosphate transaminase (isomerizing): BWZ20_10165.
2. D-Glucosamine 6-phosphate => alpha-D-Glucosamine 1-phosphate. Reaction R02060. No gene is listed for this step.
3. alpha-D-Glucosamine 1-phosphate => N-Acetyl-alpha-D-glucosamine 1-phosphate. Reaction R05332. No gene is listed for this step.
4. N-Acetyl-alpha-D-glucosamine 1-phosphate => UDP-N-acetyl-alpha-D-glucosamine. Reaction R00416. No gene is listed for this step.
5. UDP-N-acetyl-alpha-D-glucosamine => UDP-N-acetyl-3-(1-carboxyvinyl)-D-glucosamine. Phosphoenolpyruvate + UDP-N-acetyl-alpha-D-glucosamine <=> UDP-N-acetyl-3-(1-carboxyvinyl)-D-glucosamine + Orthophosphate (R00660, EC 2.5.1.7). Catalysed by UDP-N-acetylglucosamine 1-carboxyvinyltransferase: BWZ20_14475.
6. UDP-N-acetyl-3-(1-carboxyvinyl)-D-glucosamine => UDP-N-acetylmuramate. UDP-N-acetylmuramate + NAD+ <=> UDP-N-acetyl-3-(1-carboxyvinyl)-D-glucosamine + NADH + H+ (R03191, EC 1.3.1.98). Catalysed by UDP-N-acetylmuramate dehydrogenase: BWZ20_05790. Alternatively: UDP-N-acetylmuramate + NADP+ <=> UDP-N-acetyl-3-(1-carboxyvinyl)-D-glucosamine + NADPH + H+ (R03192, EC 1.3.1.98). Catalysed by UDP-N-acetylmuramate dehydrogenase: BWZ20_05790.

CMP-Pse5Ac7Ac biosynthesis, UDP-GlcNAc => CMP-Pse5Ac7Ac (module M01007, partly present):
1. UDP-N-acetyl-alpha-D-glucosamine => UDP-2-acetamido-2,6-dideoxy-beta-L-arabino-hexos-4-ulose. UDP-N-acetyl-alpha-D-glucosamine <=> UDP-2-acetamido-2,6-dideoxy-beta-L-arabino-hexos-4-ulose + H2O (R09697, EC 4.2.1.115). Catalysed by UDP-N-acetylglucosamine 4,6-dehydratase: BWZ20_09265.
2. UDP-2-acetamido-2,6-dideoxy-beta-L-arabino-hexos-4-ulose => UDP-4-amino-4,6-dideoxy-N-acetyl-beta-L-altrosamine. Reaction R09825. No gene is listed for this step.
3. UDP-4-amino-4,6-dideoxy-N-acetyl-beta-L-altrosamine => UDP-2,4-bis(acetamido)-2,4,6-trideoxy-beta-L-altropyranose. Reaction R09842. No gene is listed for this step.
4. UDP-2,4-bis(acetamido)-2,4,6-trideoxy-beta-L-altropyranose => 2,4-Bis(acetamido)-2,4,6-trideoxy-beta-L-altropyranose. UDP-2,4-bis(acetamido)-2,4,6-trideoxy-beta-L-altropyranose + H2O <=> 2,4-Bis(acetamido)-2,4,6-trideoxy-beta-L-altropyranose + UDP (R09834, EC 3.6.1.57). Catalysed by UDP-2,4-diacetamido-2,4,6-trideoxy-beta-L-altropyranose hydrolase: BWZ20_09280.
5. 2,4-Bis(acetamido)-2,4,6-trideoxy-beta-L-altropyranose => Pseudaminic acid. 2,4-Bis(acetamido)-2,4,6-trideoxy-beta-L-altropyranose + Phosphoenolpyruvate + H2O <=> Pseudaminic acid + Orthophosphate (R09841, EC 2.5.1.97). Catalysed by pseudaminic acid synthase: BWZ20_09290.
6. Pseudaminic acid => CMP-pseudaminic acid. Pseudaminic acid + CTP <=> CMP-pseudaminic acid + Diphosphate (R09843, EC 2.7.7.81). Catalysed by pseudaminic acid cytidylyltransferase: BWZ20_09275.

CMP-Neu5Ac biosynthesis, bacteria, UDP-GlcNAc => CMP-Neu5Ac (module M00922, partly present):
1. UDP-N-acetyl-alpha-D-glucosamine => N-Acetyl-D-mannosamine. UDP-N-acetyl-alpha-D-glucosamine + H2O <=> N-Acetyl-D-mannosamine + UDP (R00414, EC 3.2.1.183). Catalysed by UDP-N-acetylglucosamine 2-epimerase (hydrolysing): BWZ20_04180.
2. N-Acetyl-D-mannosamine => N-Acetylneuraminate. N-Acetylneuraminate + Orthophosphate <=> N-Acetyl-D-mannosamine + Phosphoenolpyruvate + H2O (R01804, EC 2.5.1.56). Catalysed by N-acetylneuraminate synthase: BWZ20_04190.
3. N-Acetylneuraminate <=> CMP-N-acetylneuraminate. Reaction R01117. No gene is listed for this step.

CMP-Leg5Ac7Ac biosynthesis, UDP-BacNAc4NAc => CMP-Leg5Ac7Ac (module M01011, partly present):
1. UDP-N,N'-diacetylbacillosamine => 2,4-Diacetamido-2,4,6-trideoxy-D-mannopyranose. Reaction R10187. No gene is listed for this step.
2. 2,4-Diacetamido-2,4,6-trideoxy-D-mannopyranose => N,N'-Diacetyllegionaminate. 2,4-Diacetamido-2,4,6-trideoxy-D-mannopyranose + Phosphoenolpyruvate + H2O <=> N,N'-Diacetyllegionaminate + Orthophosphate (R10304, EC 2.5.1.101). Catalysed by N,N'-diacetyllegionaminate synthase: BWZ20_06350.
3. N,N'-Diacetyllegionaminate => CMP-N,N'-diacetyllegionaminate. CTP + N,N'-Diacetyllegionaminate <=> CMP-N,N'-diacetyllegionaminate + Diphosphate (R10182, EC 2.7.7.82). Catalysed by CMP-N,N'-diacetyllegionaminic acid synthase: BWZ20_06335.

Further reactions:
  N-Acetyl-D-mannosamine 6-phosphate => N-Acetylneuraminate 9-phosphate. N-Acetylneuraminate 9-phosphate + Orthophosphate <=> N-Acetyl-D-mannosamine 6-phosphate + Phosphoenolpyruvate + H2O (R04435, EC 2.5.1.56). Catalysed by N-acetylneuraminate synthase: BWZ20_04190.
  UDP-2-acetamido-2-deoxy-alpha-D-ribo-hex-3-uluronate => UDP-2-acetamido-3-amino-2,3-dideoxy-alpha-D-glucuronate. UDP-2-acetamido-2-deoxy-alpha-D-ribo-hex-3-uluronate + L-Glutamate <=> UDP-2-acetamido-3-amino-2,3-dideoxy-alpha-D-glucuronate + 2-Oxoglutarate (R10141, EC 2.6.1.98). Catalysed by UDP-2-acetamido-2-deoxy-ribo-hexuluronate aminotransferase: BWZ20_11090.
  GDP-4-dehydro-6-deoxy-D-mannose => GDP-4-amino-4,6-dideoxy-alpha-D-mannose. GDP-4-amino-4,6-dideoxy-alpha-D-mannose + 2-Oxoglutarate <=> GDP-4-dehydro-6-deoxy-D-mannose + L-Glutamate (R10460, EC 2.6.1.102). Catalysed by perosamine synthetase: BWZ20_06360.
  1,6-Anhydro-N-acetyl-beta-muramate => N-Acetylmuramic acid 6-phosphate. ATP + 1,6-Anhydro-N-acetyl-beta-muramate + H2O <=> ADP + N-Acetylmuramic acid 6-phosphate (R12755, EC 2.7.1.170). Catalysed by anhydro-N-acetylmuramic acid kinase: BWZ20_11750.
  alpha-D-Glucose 6-phosphate => D-Glucose 1-phosphate. D-Glucose 1-phosphate <=> alpha-D-Glucose 6-phosphate (R00959, EC 5.4.2.2). Catalysed by phosphoglucomutase: BWZ20_14040.
  UDP-glucuronate => UDP-D-xylose. UDP-glucuronate <=> UDP-D-xylose + CO2 (R01384, EC 4.1.1.35). Catalysed by UDP-glucuronate decarboxylase: BWZ20_04250, BWZ20_06395, BWZ20_07075.
  UDP-N-acetyl-alpha-D-glucosamine <=> UDP-N-acetyl-D-mannosamine (R00420, EC 5.1.3.14). Catalysed by UDP-N-acetylglucosamine 2-epimerase (non-hydrolysing): BWZ20_06270.
  UDP-glucose <=> UDP-alpha-D-galactose (R00291, EC 5.1.3.2). Catalysed by UDP-glucose 4-epimerase: BWZ20_11095.
  D-Glucose 1-phosphate => ADP-glucose. ATP + D-Glucose 1-phosphate <=> Diphosphate + ADP-glucose (R00948, EC 2.7.7.27). Catalysed by glucose-1-phosphate adenylyltransferase: BWZ20_01135.
  alpha-D-Glucose 6-phosphate <=> D-Fructose 6-phosphate (R13199, EC 5.3.1.9). Catalysed by glucose-6-phosphate isomerase: BWZ20_10315.

Modules complete in this genome:
  CMP-KDO biosynthesis, ribulose-5P => CMP-KDO (M00063)
  dTDP-L-Rha biosynthesis, Glc-1P => dTDP-L-Rha (M00793)
  UDP-GalNAcA biosynthesis, UDP-GlcNAc => UDP-GalNAcA (M01036)
  UDP-GlcA/GalA biosynthesis, UDP-Glc => UDP-GlcA => UDP-GalA (M00999)
  GDP-Man biosynthesis, Fru-6P => GDP-Man (M01000)
